Pathway: Protein export - Staphylococcus aureus subsp. aureus ED98
KEGG pathway sad03060
Organism: Staphylococcus aureus subsp. aureus ED98 (Prokaryotes > Bacteria > Bacilli > Staphylococcus)
Projected from a reference pathway through KEGG orthologs, so not all of it need apply to this organism.
Class: Genetic Information Processing > Folding, sorting and degradation

[Genes]
* srpB (SAAV_0420): signal recognition particle 4.5S RNA [K01983]
* secA (SAAV_0715): preprotein translocase subunit SecA [K03070; EC 7.4.2.8]
* SAAV_2719: preprotein translocase subunit SecA [K03070; EC 7.4.2.8]
* secE (SAAV_0497): preprotein translocase subunit SecE [K03073]
* secG (SAAV_0744): preprotein translocase subunit SecG [K03075]
* secY (SAAV_2292): preprotein translocase subunit SecY [K03076]
* secY_1 (SAAV_2724): preprotein translocase subunit SecY [K03076]
* lepB (SAAV_0925): signal peptidase I [K03100; EC 3.4.21.89]
* spsB (SAAV_0926): signal peptidase IB [K03100; EC 3.4.21.89]
* lspA (SAAV_1167): lipoprotein signal peptidase [K03101; EC 3.4.23.36]
* ffh (SAAV_1210): signal recognition particle protein [K03106; EC 3.6.5.4]
* SAAV_1208: fused signal recognition particle receptor [K03110]
* SAAV_0315: sec-independent protein translocase protein TatA [K03116]
* SAAV_0314: sec-independent protein translocase protein TatC [K03118]
* yajC (SAAV_1631): preprotein translocase subunit YajC [K03210]
* SAAV_2144: YidC/Oxa1 family membrane protein insertase [K03217]
* SAAV_1630: SecD/SecF fusion protein [K12257]
